Sulfur cycle - Agrilactobacillus fermenti
KEGG pathway afk01320
Organism: Agrilactobacillus fermenti (Prokaryotes > Bacteria > Bacilli > Agrilactobacillus)
The steps and any description are KEGG's general ones. This genome's genes are matched to them by orthology.
Only part of this genome's gene assignments is listed here.
Class: Pathway map

## Reactions
Hydrogen sulfide => L-Cysteine. O-Acetyl-L-serine + Hydrogen sulfide <=> L-Cysteine + Acetate (R00897, EC 2.5.1.47). Catalysed by cysteine synthase: cysK (ACNAN0_04550).

## Modules complete in this genome
Cysteine biosynthesis, serine => cysteine (M00021)
